Arginine and proline metabolism in Enterococcus faecalis UAA903
Subsystem of AGORA2 Enterococcus faecalis UAA903, a genome-scale metabolic model of Enterococcus faecalis UAA903, version 2.01. It holds 15 reactions and 19 genes.

reaction | equation | compartment | EC | gene rule | PMID
5DOAN: 5-deoxyadenosine nuclosidase | 5-Deoxyadenosine + H2O => 5-deoxyribose + Adenine | cytosol | - | - | -
ADMDC: Adenosylmethionine Decarboxylase | S-Adenosyl-L-methionine + H+ => S-Adenosylmethioninamine + CO2 | cytosol | 4.1.1.50 | - | -
AGMD: Agmantine deiminase | agmatinium(2+) + H2O => N-Carbamoylputrescine + Ammonium | cytosol | 3.5.3.12 | SCK_RS06095 | -
ARGDA: Arginine deiminase | L-arginine + H2O => L-citrulline + Ammonium | cytosol | 3.5.3.6 | SCK_RS04040 | -
CBMKr: Carbamate kinase | ATP + CO2 + Ammonium <=> ADP + Carbamoyl phosphate + 2 H+ | cytosol | 2.7.2.2 | SCK_RS05080 or SCK_RS06100 or SCK_RS14050 or SCK_RS04050 | -
EHGLAT: L-Erythro-4-Hydroxyglutamate:2-Oxoglutarate Aminotransferase | 2-Oxoglutarate + erythro-4-hydroxy-L-glutamate(1-) => 4-hydroxy-2-oxoglutarate(2-) + L-glutamate | cytosol | 2.6.1.1 | SCK_RS13315 or SCK_RS04095 or SCK_RS06770 | -
DDPGA: 2-dehydro-3-deoxy-phosphogluconate aldolase | 4-hydroxy-2-oxoglutarate(2-) <=> glyoxylate + Pyruvate | cytosol | 4.1.2.14 | (SCK_RS05255 or SCK_RS16355) and (SCK_RS05255 or SCK_RS16355) | -
GLU5K: glutamate 5-kinase | ATP + L-glutamate => ADP + L-Glutamate 5-phosphate | cytosol | 2.7.2.11 | 1157372.3.101.peg | -
G5SDr: Glutamate-5-semialdehyde dehydrogenase, reversible | L-Glutamate 5-phosphate + H+ + NADPH <=> L-Glutamate 5-semialdehyde + NADP+ + phosphate | cytosol | 1.2.1.41 | 1157372.3.100.peg | -
ORNTAC: ornithine transacetylase | N(2)-acetyl-L-ornithine + L-glutamate <=> N-acetyl-L-glutamate(2-) + Ornithine | cytosol | 2.3.1.35 | 1157372.3.2124_17.peg or 1157372.3.2610_17.peg | -
ORNCD: ornithine cyclodeaminase | Ornithine => Ammonium + L-proline | cytosol | 4.3.1.12 | 1157372.3.171.peg | -
P5CRyr: L-ProlineNADP+ 5-oxidoreductase | NADP+ + L-proline <=> 1-Pyrroline-5-carboxylate + 2 H+ + NADPH | cytosol | 1.5.1.2 | SCK_RS13515 or SCK_RS07130 | -
PRO1x: L-ProlineNAD+ 5-Oxidoreductase | NAD+ + L-proline => 1-Pyrroline-5-carboxylate + 2 H+ + NADH | cytosol | 1.5.1.2, 1.5.99.8 | SCK_RS07130 or SCK_RS13515 | -
ORNTA: ornithine transaminase | 2-Oxoglutarate + Ornithine => L-Glutamate 5-semialdehyde + L-glutamate | cytosol | 2.6.1.13 | - | -
MTAN: methylthioadenosine nucleosidase | 5-Methylthioadenosine + H2O => 5-Methylthio-D-ribose + Adenine | cytosol | 3.2.2.16 | SCK_RS14595 and SCK_RS14595 | -